One subsystem of AGORA2 Salmonella enterica subsp enterica serovar Montevideo str 414877, a genome-scale metabolic model of Salmonella enterica subsp enterica serovar Montevideo str 414877, version 2.01: 29 reactions and 38 genes.

reaction | equation | compartment | EC | gene rule | PMID
Methyltransferase | 5 Methyltetrahydropteroyltri L glutamate + S-Adenosyl-L-homocysteine + H+ <-> S-Adenosyl-L-methionine + Tetrahydropteroyltri L glutamate | cytosol | 2.1.1.- | WP_000154178.1 or SEEM877_RS41920 | -
S-adenosyl-L-methionine:S-adenosyl-L-methionine 3-amino-3-carboxypropyltransferase | 3 S-Adenosyl-L-methionine <-> 3 5-Methylthioadenosine + 4 H+ + Nicotianamine | cytosol | - | WP_001543196.1 or SEEM877_RS31725 | -
Adenosylhomocysteinase | S-Adenosyl-L-homocysteine + H2O <-> Adenosine + L-homocysteine | cytosol | 3.3.1.1 | WP_001007166.1 | -
Cystathionine Beta-Synthase | L-homocysteine + L-serine -> L-cystathionine + H2O | cytosol | 4.2.1.22 | 858313.3.1769_7.peg or 858313.3.1780_5.peg or 858313.3.4338_7.peg | -
cystathionine b-lyase | L-cystathionine + H2O -> L-homocysteine + Ammonium + Pyruvate | cytosol | 4.4.1.8 | WP_000130270.1 or SEEM877_RS32105 | -
Methionine Synthase | 5-Methyltetrahydrofolate + L-homocysteine -> H+ + L-methionine + 5,6,7,8-Tetrahydrofolate | cytosol | 2.1.1.13 | 858313.3.2142.peg | -
Methionine Adenosyltransferase | ATP + H2O + L-methionine -> S-Adenosyl-L-methionine + phosphate + Diphosphate | cytosol | 2.5.1.6 | SEEM877_RS32480 | -
methionine g lyase | H2O + L-methionine -> 2-Oxobutanoate + Methanethiol + Ammonium | cytosol | 4.4.1.11 | SEEM877_RS26580 | -
O-succinylhomoserine lyase (elimination), reversible | H2O + O-Succinyl-L-homoserine <-> 2-Oxobutanoate + H+ + Ammonium + Succinate | cytosol | 4.2.99.9 | WP_000197213.1 or SEEM877_RS36655 or SEEM877_RS25470 | -
O-succinylhomoserine lyase reversible | L-cysteine + O-Succinyl-L-homoserine <-> L-cystathionine + H+ + Succinate | cytosol | 4.2.99.9 | WP_000197213.1 or SEEM877_RS36655 or SEEM877_RS25470 | -
L-methionine methanethiol-lyase | L-methionine <-> 2-Aminobut-2-enoate + Methanethiol | cytosol | - | SEEM877_RS26580 | -
L-methionine-S-oxide reductase, reversible | L-Methionine Sulfoxide + Reduced thioredoxin <-> H2O + L-methionine + Oxidized thioredoxin | cytosol | 1.8.4.13, 1.8.4.14 | SEEM877_RS34400 | -
cysteine synthase (Thiosulfate) | O-Acetyl-L-serine + Reduced thioredoxin + thiosulfate(2-) <-> Acetate + L-cysteine + H+ + Sulfite + Oxidized thioredoxin | cytosol | 2.5.1.47 | SEEM877_RS31725 or WP_001543196.1 | -
Cysteine Desulfhydrase | L-cysteine + H2O -> Hydrogen sulfide + Ammonium + Pyruvate | cytosol | 4.4.1.1 | WP_000130270.1 or SEEM877_RS32105 | -
cysteine synthase | O-Acetyl-L-serine + Hydrogen sulfide -> Acetate + L-cysteine + H+ | cytosol | 2.5.1.47 | 858313.3.1769_7.peg or 858313.3.1780_5.peg or 858313.3.4338_7.peg | -
Cysteine Transaminase | 2-Oxoglutarate + L-cysteine <-> L-glutamate + 3-mercaptopyruvate | cytosol | 2.6.1.1, 2.6.1.3 | WP_000612080.1 | -
2-keto-4-methylthiobutyrate transamination | 2-keto-4-methylthiobutyrate + L-glutamate -> 2-Oxoglutarate + L-methionine | cytosol | 2.6.1.5, 2.6.1.57 | SEEM877_RS43035 | -
3-Mercaptopyruvate:Cyanide Sulfurtransferase | 3-mercaptopyruvate + Sulfite -> Pyruvate + thiosulfate(2-) | cytosol | 2.8.1.2 | WP_000090727.1 or SEEM877_RS40150 | -
3-sulfolactate bisulfite-lyase | 3-Sulfolactate <-> H+ + Pyruvate + Sulfite | cytosol | - | SEEM877_RS29285 or WP_001237787.1 | -
3-Mercaptolactate:NAD+ Oxidoreductase | 3-Mercaptolactate + NAD+ <-> H+ + 3-mercaptopyruvate + NADH | cytosol | 1.1.1.27 | SEEM877_RS25170 | -
3-Mercaptopyruvate Sulfurtransferase | hydrogen cyanide + 3-mercaptopyruvate -> H+ + Pyruvate + thiocyanate | cytosol | 2.8.1.2 | WP_000090727.1 or SEEM877_RS40150 | -
O-Acetyl-L-homoserine succinate-lyase (adding cysteine) | O-Acetyl-L-homoserine + L-cysteine -> Acetate + L-cystathionine + H+ | cytosol | 2.5.1.48 | 858313.3.2860.peg | -
5 methyltetrahydropteroyltriglutamate homocysteine S methyltransferase | 5 Methyltetrahydropteroyltri L glutamate + L-homocysteine -> L-methionine + Tetrahydropteroyltri L glutamate | cytosol | 2.1.1.14 | 858313.3.3984_18.peg | -
S-adenosylhomocysteine nucleosidase reversible | S-Adenosyl-L-homocysteine + H2O <-> Adenine + S-Ribosyl-L-homocysteine | cytosol | 3.2.2.9 | SEEM877_RS35340 and SEEM877_RS35340 | -
S-ribosylhomocysteine cleavage enzyme | S-Ribosyl-L-homocysteine -> 4,5-dihydroxy-2,3-pentanedione + L-homocysteine | cytosol | 4.4.1.21 | SEEM877_RS40315 or WP_001130194.1 | -
homoserine O-succinyltransferase | L-homoserine + Succinyl-CoA -> CoA + O-Succinyl-L-homoserine | cytosol | 2.3.1.46 | 858313.3.2134.peg | -
RE3009C | Phosphoadenosine phosphosulfate + Reduced thioredoxin -> 2 H+ + adenosine 3,5-bismonophosphate(4-) + Sulfite + Oxidized thioredoxin | cytosol | - | (SEEM877_RS40970 and unknown gene) or WP_000534681.1 | -
Serine acetyltransferase (EC 2.3.1.30) | Acetyl-CoA + L-serine -> O-Acetyl-L-serine + CoA | cytosol | 2.3.1.30 | 858313.3.380_1.peg | -
L-Serine Ammonia-Lyase Ec:4.3.1.17 | L-serine -> Ammonium + Pyruvate | cytosol | 4.3.1.17 | WP_000622086.1 or ((SEEM877_RS27185 or SEEM877_RS33055 or SEEM877_RS41470 or SEEM877_RS24555) and (SEEM877_RS24555 or SEEM877_RS41470 or SEEM877_RS33055 or SEEM877_RS27185)) | -

Genes: WP_000154178.1, SEEM877_RS41920, WP_001007166.1, SEEM877_RS35340, WP_001543196.1, SEEM877_RS31725, WP_000130270.1, SEEM877_RS32105, 858313.3.1769_7.peg, 858313.3.1780_5.peg, 858313.3.4338_7.peg, WP_000612080.1, WP_000090727.1, SEEM877_RS40150, 858313.3.2134.peg, SEEM877_RS25170, SEEM877_RS32480, 858313.3.2860.peg, SEEM877_RS26580, 858313.3.2142.peg, SEEM877_RS34400, 858313.3.3984_18.peg, SEEM877_RS40970, WP_000534681.1, SEEM877_RS40315, WP_001130194.1, 858313.3.380_1.peg, WP_000197213.1, SEEM877_RS36655, SEEM877_RS25470, SEEM877_RS29285, WP_001237787.1, SEEM877_RS43035, WP_000622086.1, SEEM877_RS27185, SEEM877_RS33055, SEEM877_RS41470, SEEM877_RS24555

Subsystem: Methionine and cysteine metabolism